One subsystem of FNEB6-bin-4 (celawson87/reverseEcology), a genome-scale metabolic model of an organism or community that the file does not name: 17 reactions and 19 genes.
The model file names no subsystems; reactions are grouped by the subsystem or pathway that their identifiers have in BiGG, VMH, KEGG or MetaCyc, so a group may be only a fragment of its pathway.

1. L arogenate NADP oxidoreductase, EC 1.3.1.78, 1.3.1.79
   NADP + Pretyrosine -> NADPH + CO2 + L-Tyrosine  (cytosol)
   Genes: FNEB6-bin-4_CDS_5031

2. ATP:shikimate 3-phosphotransferase, EC 2.7.1.71
   ATP + Shikimate <-> ADP + H+ + 3-phosphoshikimate  (cytosol)
   Genes: FNEB6-bin-4_CDS_3929

3. Phosphoenolpyruvate 3 phosphoshikimate 5 O 1 carboxyvinyl transferase, EC 2.5.1.19
   Phosphoenolpyruvate + 3-phosphoshikimate <-> Phosphate + 5-O--1-Carboxyvinyl-3-phosphoshikimate  (cytosol)
   Genes: FNEB6-bin-4_CDS_4242

4. 5 O 1 Carboxyvinyl 3 phosphoshikimate phosphate lyase chorismate forming, EC 4.2.3.5
   5-O--1-Carboxyvinyl-3-phosphoshikimate -> Phosphate + Chorismate  (cytosol)
   Genes: FNEB6-bin-4_CDS_3930

5. Chorismate pyruvate-lyase (amino-accepting), EC 4.1.3.27
   L-Glutamine + Chorismate -> Pyruvate + L-Glutamate + H+ + Anthranilate  (cytosol)
   Genes: (FNEB6-bin-4_CDS_2885 and FNEB6-bin-4_CDS_3898) or FNEB6-bin-4_CDS_3709

6. N 5 Phospho D ribosylanthranilate pyrophosphate phosphoribosyl transferase, EC 2.4.2.18
   Anthranilate + PRPP -> PPi + H+ + N-5-phosphoribosyl-anthranilate  (cytosol)
   Genes: FNEB6-bin-4_CDS_3883

7. chorismate pyruvate lyase amino accepting anthranilate forming, EC 4.1.3.27
   NH3 + Chorismate -> H2O + Pyruvate + H+ + Anthranilate  (cytosol)
   Genes: (FNEB6-bin-4_CDS_2885 and FNEB6-bin-4_CDS_3898) or FNEB6-bin-4_CDS_3709

8. Shikimate NADP 3 oxidoreductase, EC 1.1.1.25, 1.1.1.282
   NADP + Shikimate <-> NADPH + H+ + 3-Dehydroshikimate  (cytosol)
   Genes: FNEB6-bin-4_CDS_3931 or FNEB6-bin-4_CDS_2865

9. L arogenate 2 oxoglutarate aminotransferase, EC 2.6.1.57, 2.6.1.78
   Oxaloacetate + Pretyrosine <-> L-Aspartate + Prephenate  (cytosol)
   Genes: FNEB6-bin-4_CDS_2927

10. prephenate hydro lyase decarboxylating phenylpyruvate forming, EC 4.2.1.51, 4.2.1.91
   H+ + Prephenate -> H2O + CO2 + Phenylpyruvate  (cytosol)
   Genes: FNEB6-bin-4_CDS_2753

11. Phosphoenolpyruvate D erythrose 4 phosphate C 1 carboxyvinyltransferase phosphate hydrolysing 2 carboxy 2 oxoethyl forming, EC 2.5.1.54, 4.1.2.15
   H2O + Phosphoenolpyruvate + D-Erythrose4-phosphate -> Phosphate + DAHP  (cytosol)
   Genes: FNEB6-bin-4_CDS_5127

12. 2 Dehydro 3 deoxy D arabino heptonate 7 phosphate phosphate lyase cyclyzing, EC 4.2.3.4
   DAHP -> Phosphate + 5-Dehydroquinate  (cytosol)
   Genes: FNEB6-bin-4_CDS_3928

13. 3-Dehydroquinate hydro-lyase, EC 4.2.1.10
   5-Dehydroquinate -> H2O + 3-Dehydroshikimate  (cytosol)
   Genes: FNEB6-bin-4_CDS_3927

14. 1 2 Carboxyphenylamino 1 deoxy D ribulose 5 phosphate carboxy lyasecyclizing, EC 4.1.1.48
   H+ + 1-(2-carboxyphenylamino)-1-deoxyribulose 5-phosphate -> H2O + CO2 + Indoleglycerol phosphate  (cytosol)
   Genes: FNEB6-bin-4_CDS_3895

15. 1S 2R 1 C indol 3 ylglycerol 3 phosphate D glyceraldehyde 3 phosphate lyase, EC 4.1.2.8, 4.2.1.20
   Indoleglycerol phosphate <-> Glyceraldehyde3-phosphate + indol  (cytosol)
   Genes: (FNEB6-bin-4_CDS_3893 and FNEB6-bin-4_CDS_3894) or FNEB6-bin-4_CDS_4391

16. L serine hydro lyase adding indole L tryptophan forming, EC 4.2.1.122, 4.2.1.20
   L-Serine + indol -> H2O + L-Tryptophan  (cytosol)
   Genes: (FNEB6-bin-4_CDS_3894 and FNEB6-bin-4_CDS_3893) or FNEB6-bin-4_CDS_4391

17. L-arogenate:NAD+ oxidoreductase, EC 1.3.1.43, 1.3.1.79
   NAD + Pretyrosine -> NADH + CO2 + L-Tyrosine  (cytosol)
   Genes: FNEB6-bin-4_CDS_5031

Genes: FNEB6-bin-4_CDS_3893, FNEB6-bin-4_CDS_3894, FNEB6-bin-4_CDS_4391, FNEB6-bin-4_CDS_5031, FNEB6-bin-4_CDS_3929, FNEB6-bin-4_CDS_3928, FNEB6-bin-4_CDS_2885, FNEB6-bin-4_CDS_3898, FNEB6-bin-4_CDS_3709, FNEB6-bin-4_CDS_3931, FNEB6-bin-4_CDS_2865, FNEB6-bin-4_CDS_2753, FNEB6-bin-4_CDS_3930, FNEB6-bin-4_CDS_2927, FNEB6-bin-4_CDS_3883, FNEB6-bin-4_CDS_4242, FNEB6-bin-4_CDS_3927, FNEB6-bin-4_CDS_5127, FNEB6-bin-4_CDS_3895

Subsystem: Phenylalanine, tyrosine and tryptophan biosynthesis